One subsystem of EMBL GEMs Lactococcus lactis subsp lactis Il1403 IL1403, a genome-scale metabolic model of Lactococcus lactis subsp lactis Il1403 IL1403: 3 reactions and 3 genes.
The model file names no subsystems; reactions are grouped by the subsystem or pathway that their identifiers have in BiGG, VMH, KEGG or MetaCyc, so a group may be only a fragment of its pathway.

1. Murein D,D-carboxypeptidase (murein5p3p) (periplasm), EC 3.4.16.4
   H2O + Two linked disacharide pentapeptide and tripeptide murein units (uncrosslinked, middle of chain) → D-Alanine + Two linked disacharide tetrapeptide and tripeptide murein units (uncrosslinked, middle of chain)  (periplasm)

2. Murein polymerizing transglycosylase
   2 Undecaprenyl-diphospho-N-acetylmuramoyl-(N-acetylglucosamine)-L-ala-D-glu-meso-2,6-diaminopimeloyl-D-ala-D-ala [cytosol] → 2 H+ [cytosol] + 2 Undecaprenyl diphosphate [cytosol] + Two linked disacharide pentapeptide murein units (uncrosslinked, middle of chain) [periplasm]
   Genes: NP_267023.1 or NP_268265.1

3. Murein crosslinking transpeptidase 1B:(A2pm->A2pm) (periplasm)
   Two linked disacharide pentapeptide murein units (uncrosslinked, middle of chain) → D-Alanyl-D-alanine + Two disacharide linked murein units, pentapeptide corsslinked tripeptide (A2pm->A2pm) (middle of chain)  (periplasm)
   Genes: NP_266495.1 or NP_268265.1

Genes: NP_266495.1, NP_268265.1, NP_267023.1

Subsystem: Murein Biosynthesis